E. coli iJR904 (bioasp/meneco-pp): Cell Envelope Biosynthesis
Organism: an organism or community that the file does not name
109 reactions.
The model file names no subsystems; reactions are grouped by the subsystem or pathway that their identifiers have in BiGG, VMH, KEGG or MetaCyc, so a group may be only a fragment of its pathway.

1. 3-hydroxyacyl-[acyl-carrier-protein] dehydratase (n-C14:1), EC 4.2.1.61
   (R)-3-hydroxy-cis-myristol-7-eoyl-[acyl-carrier protein] → H2O + Trans-3-cis-7-myristoleoyl-[acyl-carrier protein]  (cytosol)

2. Enoyl-[acyl-carrier-protein] reductase (NADPH) (n-C14:1), EC 1.3.1.10
   H+ + NADPH + Trans-3-cis-7-myristoleoyl-[acyl-carrier protein] → NADP+ + Cis-tetradec-7-enoyl-[acyl-carrier protein] (n-C14:1)  (cytosol)

3. 3-oxoacyl-[acyl-carrier-protein] synthase (n-C16:1), EC 2.3.1.41
   H+ + Malonyl-[acyl-carrier protein] + Cis-tetradec-7-enoyl-[acyl-carrier protein] (n-C14:1) → CO2 + 3-oxo-cis-palm-9-eoyl-[acyl-carrier protein] + ACP  (cytosol)

4. 3-oxoacyl-[acyl-carrier-protein] reductase (n-C16:1), EC 1.1.1.100
   3-oxo-cis-palm-9-eoyl-[acyl-carrier protein] + H+ + NADPH → NADP+ + (R)-3-hydroxy-cis-palm-9-eoyl-[acyl-carrier protein]  (cytosol)

5. 3-hydroxyacyl-[acyl-carrier-protein] dehydratase (n-C16:1), EC 4.2.1.61
   (R)-3-hydroxy-cis-palm-9-eoyl-[acyl-carrier protein] → H2O + Trans-3-cis-9-palmitoleoyl-[acyl-carrier protein]  (cytosol)

6. Acyl-[acyl-carrier-protein] synthetase (n-C14:0), EC 6.2.1.20
   ACP + ATP C10H12N5O13P3 + Tetradecanoate (n-C14:0) → Diphosphate + Myristoyl-ACP (n-C14:0ACP) + AMP C10H12N5O7P  (cytosol)

7. 3-oxoacyl-[acyl-carrier-protein] synthase (n-C16:0), EC 2.3.1.86
   H+ + Malonyl-[acyl-carrier protein] + Myristoyl-ACP (n-C14:0ACP) → CO2 + ACP + 3-Oxohexadecanoyl-[acyl-carrier protein]  (cytosol)

8. Acyl-[acyl-carrier-protein] synthetase  (n-C14:1), EC 6.2.1.20
   ACP + ATP C10H12N5O13P3 + Tetradecenoate (n-C14:1) → Cis-tetradec-7-enoyl-[acyl-carrier protein] (n-C14:1) + Diphosphate + AMP C10H12N5O7P  (cytosol)

9. Fatty-acyl-ACP hydrolase, EC 3.1.2.14
   H2O + Cis-tetradec-7-enoyl-[acyl-carrier protein] (n-C14:1) → H+ + ACP + Tetradecenoate (n-C14:1)  (cytosol)

10. Acyl-[acyl-carrier-protein] synthetase  (n-C16:0), EC 6.2.1.20
   ACP + ATP C10H12N5O13P3 + Hexadecanoate (n-C16:0) → Palmitoyl-ACP (n-C16:0ACP) + Diphosphate + AMP C10H12N5O7P  (cytosol)

11. 3-oxoacyl-[acyl-carrier-protein] synthase (n-C18:0), EC 2.3.1.41
   H+ + Malonyl-[acyl-carrier protein] + Palmitoyl-ACP (n-C16:0ACP) → CO2 + 3-Oxooctadecanoyl-[acyl-carrier protein] + ACP  (cytosol)

12. 3-oxoacyl-[acyl-carrier-protein] reductase (n-C18:0), EC 1.1.1.100
   3-Oxooctadecanoyl-[acyl-carrier protein] + H+ + NADPH ⇌ (R)-3-Hydroxyoctadecanoyl-[acyl-carrier protein] + NADP+  (cytosol)

13. Acyl-[acyl-carrier-protein] synthetase  (n-C16:1)
   ACP + ATP C10H12N5O13P3 + Hexadecenoate (n-C16:1) → Cis-hexadec-9-enoyl-[acyl-carrier protein] (n-C16:1) + Diphosphate + AMP C10H12N5O7P  (cytosol)

14. 3-oxoacyl-[acyl-carrier-protein] synthase (n-C18:1), EC 2.3.1.179
   H+ + Cis-hexadec-9-enoyl-[acyl-carrier protein] (n-C16:1) + Malonyl-[acyl-carrier protein] → CO2 + 3-oxo-cis-vacc-11-enoyl-[acyl-carrier protein] + ACP  (cytosol)

15. 3-oxoacyl-[acyl-carrier-protein] reductase (n-C18:1), EC 1.1.1.100
   3-oxo-cis-vacc-11-enoyl-[acyl-carrier protein] + H+ + NADPH → NADP+ + (R)-3-hydroxy-cis-vacc-11-enoyl-[acyl-carrier protein]  (cytosol)

16. 3-hydroxyacyl-[acyl-carrier-protein] dehydratase (n-C18:1), EC 4.2.1.61
   (R)-3-hydroxy-cis-vacc-11-enoyl-[acyl-carrier protein] → H2O + Trans-3-cis-11-vacceoyl-[acyl-carrier protein]  (cytosol)

17. Enoyl-[acyl-carrier-protein] reductase (NADH) (n-C18:1), EC 1.3.1.9
   H+ + NADH + Trans-3-cis-11-vacceoyl-[acyl-carrier protein] → Cis-octadec-11-enoyl-[acyl-carrier protein] (n-C18:1) + NAD+  (cytosol)

18. Enoyl-[acyl-carrier-protein] reductase (NADPH) (n-C18:1), EC 1.3.1.10
   H+ + NADPH + Trans-3-cis-11-vacceoyl-[acyl-carrier protein] → Cis-octadec-11-enoyl-[acyl-carrier protein] (n-C18:1) + NADP+  (cytosol)

19. Acyl-[acyl-carrier-protein] synthetase  (n-C18:1)
   ACP + ATP C10H12N5O13P3 + Octadecenoate (n-C18:1) → Cis-octadec-11-enoyl-[acyl-carrier protein] (n-C18:1) + Diphosphate + AMP C10H12N5O7P  (cytosol)

20. Acyl-[acyl-carrier-protein] synthetase  (n-C18:0), EC 6.2.1.20
   ACP + ATP C10H12N5O13P3 + Octadecanoate (n-C18:0) → Diphosphate + AMP C10H12N5O7P + Octadecanoyl-ACP (n-C18:0ACP)  (cytosol)

21. Acyl-[acyl-carrier-protein] synthetase  (n-C8:0), EC 6.2.1.
   ACP + ATP C10H12N5O13P3 + Octanoate (n-C8:0) → Octanoyl-ACP (n-C8:0ACP) + Diphosphate + AMP C10H12N5O7P  (cytosol)

22. 3-oxoacyl-[acyl-carrier-protein] synthase (n-C10:0), EC 2.3.1.86
   H+ + Malonyl-[acyl-carrier protein] + Octanoyl-ACP (n-C8:0ACP) → CO2 + ACP + 3-Oxodecanoyl-[acyl-carrier protein]  (cytosol)

23. 3-oxoacyl-[acyl-carrier-protein] reductase (n-C10:0), EC 1.1.1.100, 2.3.1.-, 2.3.1.85
   3-Oxodecanoyl-[acyl-carrier protein] + H+ + NADPH ⇌ NADP+ + (R)-3-Hydroxydecanoyl-[acyl-carrier protein]  (cytosol)

24. 3-hydroxyacyl-[acyl-carrier-protein] dehydratase (n-C10:0), EC 2.3.1.-, 2.3.1.85, 2.3.1.86
   (R)-3-Hydroxydecanoyl-[acyl-carrier protein] → H2O + Trans-Dec-2-enoyl-[acyl-carrier protein]  (cytosol)

25. Enoyl-[acyl-carrier-protein] reductase (NADPH) (n-C10:0), EC 2.3.1.86
   H+ + NADPH + Trans-Dec-2-enoyl-[acyl-carrier protein] → NADP+ + Decanoyl-ACP (n-C10:0ACP)  (cytosol)

26. 3-oxoacyl-[acyl-carrier-protein] synthase (n-C12:0), EC 2.3.1.86
   Decanoyl-ACP (n-C10:0ACP) + H+ + Malonyl-[acyl-carrier protein] → CO2 + ACP + 3-Oxododecanoyl-[acyl-carrier protein]  (cytosol)

27. 3-oxoacyl-[acyl-carrier-protein] reductase (n-C12:0), EC 1.1.1.100, 2.3.1.-, 2.3.1.85
   3-Oxododecanoyl-[acyl-carrier protein] + H+ + NADPH ⇌ NADP+ + (R)-3-Hydroxydodecanoyl-[acyl-carrier protein]  (cytosol)

28. 3-hydroxyacyl-[acyl-carrier-protein] dehydratase (n-C12:0), EC 2.3.1.-, 2.3.1.85, 2.3.1.86
   (R)-3-Hydroxydodecanoyl-[acyl-carrier protein] → Trans-Dodec-2-enoyl-[acyl-carrier protein] + H2O  (cytosol)

29. Enoyl-[acyl-carrier-protein] reductase (NADH) (n-C12:0), EC 2.3.1.-
   H+ + NADH + Trans-Dodec-2-enoyl-[acyl-carrier protein] → Dodecanoyl-ACP (n-C12:0ACP) + NAD+  (cytosol)

30. 3-oxoacyl-[acyl-carrier-protein] synthase (n-C14:0), EC 2.3.1.86
   Dodecanoyl-ACP (n-C12:0ACP) + H+ + Malonyl-[acyl-carrier protein] → CO2 + ACP + 3-Oxotetradecanoyl-[acyl-carrier protein]  (cytosol)

31. 3-oxoacyl-[acyl-carrier-protein] reductase (n-C14:0), EC 1.1.1.100, 2.3.1.-, 2.3.1.85
   3-Oxotetradecanoyl-[acyl-carrier protein] + H+ + NADPH ⇌ (R)-3-Hydroxytetradecanoyl-[acyl-carrier protein] + NADP+  (cytosol)

32. 3-hydroxyacyl-[acyl-carrier-protein] dehydratase (n-C14:0), EC 2.3.1.-, 2.3.1.85, 2.3.1.86
   (R)-3-Hydroxytetradecanoyl-[acyl-carrier protein] → Trans-Tetradec-2-enoyl-[acyl-carrier protein] + H2O  (cytosol)

33. Enoyl-[acyl-carrier-protein] reductase (NADPH) (n-C14:0), EC 2.3.1.86
   H+ + NADPH + Trans-Tetradec-2-enoyl-[acyl-carrier protein] → NADP+ + Myristoyl-ACP (n-C14:0ACP)  (cytosol)

34. Fatty-acyl-ACP hydrolase, EC 3.1.2.14
   H2O + Myristoyl-ACP (n-C14:0ACP) → H+ + Tetradecanoate (n-C14:0) + ACP  (cytosol)

35. Fatty-acyl-ACP hydrolase, EC 3.1.2.21
   Dodecanoyl-ACP (n-C12:0ACP) + H2O → Dodecanoate (n-C12:0) + H+ + ACP  (cytosol)

36. Enoyl-[acyl-carrier-protein] reductase (NADPH) (n-C12:0), EC 2.3.1.86
   H+ + NADPH + Trans-Dodec-2-enoyl-[acyl-carrier protein] → NADP+ + Dodecanoyl-ACP (n-C12:0ACP)  (cytosol)

37. Fatty-acyl-ACP hydrolase, EC 3.1.2.21
   Decanoyl-ACP (n-C10:0ACP) + H2O → H+ + ACP + Decanoate (n-C10:0)  (cytosol)

38. Trans-2-decenoyl-ACP isomerase
   Trans-Dec-2-enoyl-[acyl-carrier protein] ⇌ Cis-dec-3-enoyl-[acyl-carrier protein] (n-C10:1)  (cytosol)

39. 3-oxoacyl-[acyl-carrier-protein] synthase (n-C12:1), EC 2.3.1.41
   Cis-dec-3-enoyl-[acyl-carrier protein] (n-C10:1) + H+ + Malonyl-[acyl-carrier protein] → CO2 + ACP + 3-oxo-cis-dodec-5-enoyl-[acyl-carrier protein]  (cytosol)

40. 3-oxoacyl-[acyl-carrier-protein] reductase (n-C12:1), EC 1.1.1.100
   3-oxo-cis-dodec-5-enoyl-[acyl-carrier protein] + H+ + NADPH → NADP+ + (R)-3-hydroxy-cis-dodec-5-enoyl-[acyl-carrier protein]  (cytosol)

41. 3-hydroxyacyl-[acyl-carrier-protein] dehydratase (n-C12:1), EC 4.2.1.61
   (R)-3-hydroxy-cis-dodec-5-enoyl-[acyl-carrier protein] → Trans-3-cis-5-dodecenoyl-[acyl-carrier protein] + H2O  (cytosol)

42. Enoyl-[acyl-carrier-protein] reductase (NADH) (n-C12:1), EC 1.3.1.9
   H+ + NADH + Trans-3-cis-5-dodecenoyl-[acyl-carrier protein] → Cis-dodec-5-enoyl-[acyl-carrier protein] (n-C12:1) + NAD+  (cytosol)

43. 3-oxoacyl-[acyl-carrier-protein] synthase (n-C14:1), EC 2.3.1.41
   Cis-dodec-5-enoyl-[acyl-carrier protein] (n-C12:1) + H+ + Malonyl-[acyl-carrier protein] → CO2 + 3-oxo-cis-myristol-7-eoyl-[acyl-carrier protein] + ACP  (cytosol)

44. Enoyl-[acyl-carrier-protein] reductase (NADPH) (n-C12:1), EC 1.3.1.10
   H+ + NADPH + Trans-3-cis-5-dodecenoyl-[acyl-carrier protein] → NADP+ + Cis-dodec-5-enoyl-[acyl-carrier protein] (n-C12:1)  (cytosol)

45. Fatty-acyl-ACP hydrolase, EC 3.1.2.14
   H2O + Cis-hexadec-9-enoyl-[acyl-carrier protein] (n-C16:1) → H+ + Hexadecenoate (n-C16:1) + ACP  (cytosol)

46. Fatty-acyl-ACP hydrolase, EC 3.1.2.14
   H2O + Palmitoyl-ACP (n-C16:0ACP) → H+ + Hexadecanoate (n-C16:0) + ACP  (cytosol)

47. 3-hydroxyacyl-[acyl-carrier-protein] dehydratase (n-C4:0), EC 4.2.1.58
   (3R)-3-Hydroxyacyl-[acyl-carrier protein] → H2O + But-2-enoyl-[acyl-carrier protein]  (cytosol)

48. Enoyl-[acyl-carrier-protein] reductase (NADH) (n-C4:0), EC 2.3.1.-
   But-2-enoyl-[acyl-carrier protein] + H+ + NADH → Butyryl-ACP (n-C4:0ACP) + NAD+  (cytosol)

49. 3-oxoacyl-[acyl-carrier-protein] synthase (n-C6:0), EC 2.3.1.86
   Butyryl-ACP (n-C4:0ACP) + H+ + Malonyl-[acyl-carrier protein] → CO2 + ACP + 3-Oxohexanoyl-[acyl-carrier protein]  (cytosol)

50. Enoyl-[acyl-carrier-protein] reductase (NADPH) (n-C4:0), EC 2.3.1.86
   But-2-enoyl-[acyl-carrier protein] + H+ + NADPH → NADP+ + Butyryl-ACP (n-C4:0ACP)  (cytosol)

51. 3-hydroxyacyl-[acyl-carrier-protein] dehydratase (n-C6:0), EC 2.3.1.-, 2.3.1.85, 2.3.1.86
   (R)-3-Hydroxyhexanoyl-[acyl-carrier protein] → Trans-Hex-2-enoyl-[acyl-carrier protein] + H2O  (cytosol)

52. Enoyl-[acyl-carrier-protein] reductase (NADH) (n-C6:0), EC 2.3.1.-
   H+ + NADH + Trans-Hex-2-enoyl-[acyl-carrier protein] → NAD+ + Hexanoyl-ACP (n-C6:0ACP)  (cytosol)

53. 3-oxoacyl-[acyl-carrier-protein] reductase (n-C8:0), EC 1.1.1.100, 2.3.1.-, 2.3.1.85
   3-Oxooctanoyl-[acyl-carrier protein] + H+ + NADPH ⇌ NADP+ + (R)-3-Hydroxyoctanoyl-[acyl-carrier protein]  (cytosol)

54. 3-hydroxyacyl-[acyl-carrier-protein] dehydratase (n-C8:0), EC 2.3.1.-, 2.3.1.85, 2.3.1.86
   (R)-3-Hydroxyoctanoyl-[acyl-carrier protein] → H2O + Trans-Oct-2-enoyl-[acyl-carrier protein]  (cytosol)

55. Enoyl-[acyl-carrier-protein] reductase (NADH) (n-C8:0), EC 2.3.1.-
   H+ + NADH + Trans-Oct-2-enoyl-[acyl-carrier protein] → Octanoyl-ACP (n-C8:0ACP) + NAD+  (cytosol)

56. Enoyl-[acyl-carrier-protein] reductase (NADPH) (n-C8:0), EC 2.3.1.86
   H+ + NADPH + Trans-Oct-2-enoyl-[acyl-carrier protein] → NADP+ + Octanoyl-ACP (n-C8:0ACP)  (cytosol)

57. D-alanine-D-alanine ligase (reversible), EC 6.3.2.4
   2 ala-D + ATP C10H12N5O13P3 ⇌ ADP C10H12N5O10P2 + H+ + D-Alanyl-D-alanine + Phosphate  (cytosol)

58. UDP-N-acetylmuramoyl-L-alanyl-D-glutamyl-meso-2,6-diaminopimeloyl-D-alanyl-D-alanine synthetase, EC 6.3.2.10
   D-Alanyl-D-alanine + ATP C10H12N5O13P3 + UDP-N-acetylmuramoyl-L-alanyl-D-gamma-glutamyl-meso-2,6-diaminopimelate → ADP C10H12N5O10P2 + H+ + Phosphate + UDP-N-acetylmuramoyl-L-alanyl-D-glutamyl-meso-2,6-diaminopimeloyl-D-alanyl-D-alanine  (cytosol)

59. Phospho-N-acetylmuramoyl-pentapeptide-transferase (meso-2,6-diaminopimelate), EC 2.7.8.13
   Undecaprenyl phosphate + UDP-N-acetylmuramoyl-L-alanyl-D-glutamyl-meso-2,6-diaminopimeloyl-D-alanyl-D-alanine → Undecaprenyl-diphospho-N-acetylmuramoyl-L-alanyl-D-glutamyl-meso-2,6-diaminopimeloyl-D-alanyl-D-alanine + UMP C9H11N2O9P  (cytosol)

60. UDP-N-acetylglucosamine-N-acetylmuramyl-(pentapeptide)pyrophosphoryl-undecaprenol N-acetylglucosamine transferase, EC 2.4.1.227
   UDP-N-acetyl-D-glucosamine + Undecaprenyl-diphospho-N-acetylmuramoyl-L-alanyl-D-glutamyl-meso-2,6-diaminopimeloyl-D-alanyl-D-alanine → H+ + Undecaprenyl-diphospho-N-acetylmuramoyl-(N-acetylglucosamine)-L-ala-D-glu-meso-2,6-diaminopimeloyl-D-ala-D-ala + UDP C9H11N2O12P2  (cytosol)

61. Enoyl-[acyl-carrier-protein] reductase (NADH) (n-C16:0), EC 1.3.1.9
   H+ + NADH + Trans-Hexadec-2-enoyl-[acyl-carrier protein] → Palmitoyl-ACP (n-C16:0ACP) + NAD+  (cytosol)

62. Enoyl-[acyl-carrier-protein] reductase (NADPH) (n-C16:0), EC 1.3.1.10
   H+ + NADPH + Trans-Hexadec-2-enoyl-[acyl-carrier protein] → NADP+ + Palmitoyl-ACP (n-C16:0ACP)  (cytosol)

63. Enoyl-[acyl-carrier-protein] reductase (NADH) (n-C18:0), EC 1.3.1.9
   H+ + NADH + Trans-octadec-2-enoyl-[acyl-carrier protein] → NAD+ + Octadecanoyl-ACP (n-C18:0ACP)  (cytosol)

64. Enoyl-[acyl-carrier-protein] reductase (NADPH) (n-C18:0), EC 1.3.1.10
   H+ + NADPH + Trans-octadec-2-enoyl-[acyl-carrier protein] → NADP+ + Octadecanoyl-ACP (n-C18:0ACP)  (cytosol)

65. Ethanolamine ammonia-lyase, EC 4.3.1.7
   Ethanolamine → Ammonium + Acetaldehyde  (cytosol)

66. Fatty-acid-CoA thioesterase (tetradecanoate), EC 3.1.2.2
   H2O + Tetradecanoyl-CoA (n-C14:0CoA) → H+ + Tetradecanoate (n-C14:0) + CoA  (cytosol)

67. Fatty-acid-CoA thioesterase (hexadecenoate)
   H2O + Hexadecenoyl-CoA (n-C16:1CoA) → H+ + Hexadecenoate (n-C16:1) + CoA  (cytosol)

68. Fatty-acid-CoA ligase (decanoate transport via vectoral Co-A coupling)
   ATP C10H12N5O13P3 [cytosol] + CoA [cytosol] + Decanoate (n-C10:0) [periplasm] + H+ [periplasm] → H+ [cytosol] + Decanoyl-CoA (n-C10:0CoA) [cytosol] + Diphosphate [cytosol] + AMP C10H12N5O7P [cytosol]

69. Fatty-acid-CoA ligase (dodecanoate transport via vectoral Co-A coupling)
   ATP C10H12N5O13P3 [cytosol] + CoA [cytosol] + Dodecanoate (n-C12:0) [periplasm] + H+ [periplasm] → H+ [cytosol] + Diphosphate [cytosol] + AMP C10H12N5O7P [cytosol] + Dodecanoyl-CoA (n-C12:0CoA) [cytosol]

70. Fatty-acid-CoA thioesterase (dodecanoate), EC 3.1.2.2
   Dodecanoyl-CoA (n-C12:0CoA) + H2O → Dodecanoate (n-C12:0) + H+ + CoA  (cytosol)

71. Fatty-acid-CoA ligase (tetradecenoate transport via vectoral Co-A coupling)
   ATP C10H12N5O13P3 [cytosol] + CoA [cytosol] + H+ [periplasm] + Tetradecenoate (n-C14:1) [periplasm] → Tetradecenoyl-CoA (n-C14:1CoA) [cytosol] + H+ [cytosol] + Diphosphate [cytosol] + AMP C10H12N5O7P [cytosol]

72. Fatty-acid-CoA thioesterase (tetradecenoate)
   H2O + Tetradecenoyl-CoA (n-C14:1CoA) → H+ + Tetradecenoate (n-C14:1) + CoA  (cytosol)

73. Fatty-acid-CoA ligase (hexadecanoate transport via vectoral Co-A coupling)
   ATP C10H12N5O13P3 [cytosol] + CoA [cytosol] + H+ [periplasm] + Hexadecanoate (n-C16:0) [periplasm] → H+ [cytosol] + Palmitoyl-CoA (n-C16:0CoA) [cytosol] + Diphosphate [cytosol] + AMP C10H12N5O7P [cytosol]

74. Fatty-acid-CoA thioesterase (hexadecanoate), EC 3.1.2.2, 3.1.2.22
   H2O + Palmitoyl-CoA (n-C16:0CoA) → H+ + Hexadecanoate (n-C16:0) + CoA  (cytosol)

75. Fatty-acid-CoA ligase (octadecanoate transport via vectoral Co-A coupling)
   ATP C10H12N5O13P3 [cytosol] + CoA [cytosol] + H+ [periplasm] + Octadecanoate (n-C18:0) [periplasm] → Stearoyl-CoA (n-C18:0CoA) [cytosol] + H+ [cytosol] + Diphosphate [cytosol] + AMP C10H12N5O7P [cytosol]

76. Fatty-acid-CoA thioesterase (octadecanoate), EC 3.1.2.2
   H2O + Stearoyl-CoA (n-C18:0CoA) → H+ + Octadecanoate (n-C18:0) + CoA  (cytosol)

77. Fatty-acid-CoA ligase (octadecenoate transport via vectoral Co-A coupling)
   ATP C10H12N5O13P3 [cytosol] + CoA [cytosol] + H+ [periplasm] + Octadecenoate (n-C18:1) [periplasm] → H+ [cytosol] + Octadecenoyl-CoA (n-C18:1CoA) [cytosol] + Diphosphate [cytosol] + AMP C10H12N5O7P [cytosol]

78. Fatty-acid-CoA thioesterase (octadecenoate)
   H2O + Octadecenoyl-CoA (n-C18:1CoA) → H+ + Octadecenoate (n-C18:1) + CoA  (cytosol)

79. Fatty-acid-CoA ligase (hexanoate transport via vectoral Co-A coupling)
   ATP C10H12N5O13P3 [cytosol] + CoA [cytosol] + H+ [periplasm] + Hexanoate (n-C6:0) [periplasm] → H+ [cytosol] + Hexanoyl-CoA (n-C6:0CoA) [cytosol] + Diphosphate [cytosol] + AMP C10H12N5O7P [cytosol]

80. Fatty-acid-CoA thioesterase (hexanoate)
   H2O + Hexanoyl-CoA (n-C6:0CoA) → Hexanoate (n-C6:0) + H+ + CoA  (cytosol)

81. Fatty-acid-CoA ligase (octanoate transport via vectoral Co-A coupling)
   ATP C10H12N5O13P3 [cytosol] + CoA [cytosol] + H+ [periplasm] + Octanoate (n-C8:0) [periplasm] → Octanoyl-CoA (n-C8:0CoA) [cytosol] + H+ [cytosol] + Diphosphate [cytosol] + AMP C10H12N5O7P [cytosol]

82. Glucosamine-1-phosphate N-acetyltransferase, EC 2.3.1.157, 2.3.1.4
   Acetyl-CoA + D-Glucosamine 1-phosphate → H+ + N-Acetyl-D-glucosamine 1-phosphate + CoA  (cytosol)

83. UDP-N-acetylglucosamine diphosphorylase, EC 2.7.7.23
   N-Acetyl-D-glucosamine 1-phosphate + H+ + UTP C9H11N2O15P3 → UDP-N-acetyl-D-glucosamine + Diphosphate  (cytosol)

84. UDP-N-acetylglucosamine:undecaprenylphosphate N-acetylglucosamine -1-phosphate transferase
   UDP-N-acetyl-D-glucosamine + Undecaprenyl phosphate → Undecaprenyl diphospho N-acetyl-glucosamine + UMP C9H11N2O9P  (cytosol)

85. UDP-N-acetylglucosamine 2-epimerase, EC 5.1.3.14
   UDP-N-acetyl-D-glucosamine ⇌ UDP-N-acetyl-D-mannosamine  (cytosol)

86. UDP-N-acetyl-D-mannosamine oxidoreductase, EC 1.1.1.336
   H2O + 2 NAD+ + UDP-N-acetyl-D-mannosamine → 3 H+ + UDP-N-acetyl-D-mannosaminouronate + 2 NADH  (cytosol)

87. UDP-N-acetylglucosamine 1-carboxyvinyltransferase, EC 2.5.1.7
   Phosphoenolpyruvate + UDP-N-acetyl-D-glucosamine → UDP-N-acetyl-3-O-(1-carboxyvinyl)-D-glucosamine + Phosphate  (cytosol)

88. UDP-N-acetylenolpyruvoylglucosamine reductase, EC 1.3.1.98
   H+ + NADPH + UDP-N-acetyl-3-O-(1-carboxyvinyl)-D-glucosamine → NADP+ + UDP-N-acetylmuramate  (cytosol)

89. UDP-N-acetylmuramoyl-L-alanine synthetase, EC 6.3.2.8
   ala-L + ATP C10H12N5O13P3 + UDP-N-acetylmuramate → ADP C10H12N5O10P2 + H+ + Phosphate + UDP-N-acetylmuramoyl-L-alanine  (cytosol)

90. UDP-N-acetylmuramoyl-L-alanyl-D-glutamate synthetase, EC 6.3.2.9
   ATP C10H12N5O13P3 + glu-D + UDP-N-acetylmuramoyl-L-alanine → UDP-N-acetylmuramoyl-L-alanyl-D-glutamate + ADP C10H12N5O10P2 + H+ + Phosphate  (cytosol)

91. UDP-N-acetylmuramoyl-L-alanyl-D-glutamyl-meso-2,6-diaminopimelate synthetase, EC 6.3.2.13
   Meso-2,6-Diaminoheptanedioate + ATP C10H12N5O13P3 + UDP-N-acetylmuramoyl-L-alanyl-D-glutamate → ADP C10H12N5O10P2 + H+ + UDP-N-acetylmuramoyl-L-alanyl-D-gamma-glutamyl-meso-2,6-diaminopimelate + Phosphate  (cytosol)

92. Glucose-1-phosphate thymidylyltransferase, EC 2.7.7.24
   DTTP C10H13N2O14P3 + D-Glucose 1-phosphate + H+ → DTDPglucose + Diphosphate  (cytosol)

93. DTDPglucose 4,6-dehydratase, EC 4.2.1.46
   DTDPglucose → H2O + DTDP-4-dehydro-6-deoxy-D-glucose  (cytosol)

94. DTDP-4-amino-4,6-dideoxy-D-glucose transaminase, EC 2.6.1.59
   DTDP-4-dehydro-6-deoxy-D-glucose + glu-L → 2-Oxoglutarate + DTDP-4-amino-4,6-dideoxy-D-galactose  (cytosol)

95. DTDP-4-amino-4,6-dideoxy-D-glucose acetyltransferase, EC 2.3.1.210
   Acetyl-CoA + DTDP-4-amino-4,6-dideoxy-D-galactose → H+ + CoA + DTDP-4-acetamido-4,6-dideoxy-D-galactose  (cytosol)

96. DTDP-N-4-acetamido-4,6-dideoxy-D-galactose transferase, EC 2.4.1.325
   DTDP-4-acetamido-4,6-dideoxy-D-galactose + Undecaprenyl-diphospho-N-acetylglucosamine-N-acetylmannosaminuronate → H+ + DTDP C10H13N2O11P2 + Undecaprenyl-diphospho N-acetylglucosamine-N-acetylmannosaminuronate-N-acetamido-4,6-dideoxy-D-galactose  (cytosol)

97. DTDP-4-dehydrorhamnose 3,5-epimerase, EC 5.1.3.13
   DTDP-4-dehydro-6-deoxy-D-glucose → DTDP-4-dehydro-6-deoxy-L-mannose  (cytosol)

98. DTDP-4-dehydrorhamnose reductase, EC 1.1.1.133
   DTDP-4-dehydro-6-deoxy-L-mannose + H+ + NADPH → NADP+ + DTDP-L-rhamnose  (cytosol)

99. Glutamate racemase, EC 5.1.1.3
   glu-D ⇌ glu-L  (cytosol)

100. Myo-inositol 1-phosphatase, EC 3.1.3.25
   H2O + mi1p-D → Myo-Inositol + Phosphate  (cytosol)

101. Phosphoglucosamine mutase, EC 5.4.2.10
   D-Glucosamine 1-phosphate ⇌ D-Glucosamine 6-phosphate  (cytosol)

102. Undecaprenyl-diphosphatase
   H2O + Undecaprenyl diphosphate → H+ + Undecaprenyl phosphate + Phosphate  (cytosol)

103. Undecaprenyl-diphosphatase (periplasm)
   H2O + Undecaprenyl diphosphate → Phosphate + Undecaprenyl phosphate + H+  (periplasm)

104. UDPgalactopyranose mutase, EC 5.4.99.9
   UDPgalactose → UDP-D-galacto-1,4-furanose  (cytosol)

105. UDPglucose 6-dehydrogenase, EC 1.1.1.22
   H2O + 2 NAD+ + UDPglucose → 3 H+ + UDP-D-glucuronate + 2 NADH  (cytosol)

106. GDP-mannose mannosyl hydrolase
   GDP-D-mannose + H2O → H+ + D-Mannose + GDP C10H12N5O11P2  (cytosol)

107. GDP-mannose phyrophosphatase, EC 3.6.1.-, 3.6.1.21
   GDP-D-mannose + H2O → D-Mannose 1-phosphate + 2 H+ + GMP C10H12N5O8P  (cytosol)

108. Mannose-1-phosphate guanylyltransferase (GDP), EC 2.7.7.22
   GDP C10H12N5O11P2 + H+ + D-Mannose 1-phosphate → Phosphate + GDP-D-mannose  (cytosol)

109. GDP-D-mannose dehydratase, EC 4.2.1.47
   GDP-D-mannose → GDP-4-dehydro-6-deoxy-D-mannose + H2O  (cytosol)